One subsystem of SRR9220403.asm1 (Gibbons-Lab/2021_microbiome_course_data), a genome-scale metabolic model of an organism or community that the file does not name: 19 reactions and 40 genes.
The model file names no subsystems; reactions are grouped by the subsystem or pathway that their identifiers have in BiGG, VMH, KEGG or MetaCyc, so a group may be only a fragment of its pathway.

- CoA + S Succinyldihydrolipoamide => Dihydrolipoamide + Succinyl-CoA in the cytosol. Oxoglutarate dehydrogenase (dihydrolipoamide S-succinyltransferase) (EC 2.3.1.61), encoded by k141_604_160.
- ATP + CoA + Succinate <=> ADP + Phosphate + Succinyl-CoA in the cytosol. Succinyl-CoA synthetase (ADP-forming) (EC 6.2.1.5), encoded by k141_362_4 or k141_604_158 or (k141_604_158 and k141_604_159).
- FADH2 + Fumarate => FAD + Succinate in the cytosol. FRD (EC 1.3.5.1), encoded by (k141_604_162 and k141_604_163) or (k141_85_45 and k141_85_46 and k141_85_48).
- 2-Demethylmenaquinol 8 + Fumarate => 2-Demethylmenaquinone 8 + Succinate in the cytosol. Fumarate reductase (EC 1.3.99.1), encoded by k141_604_163 or (k141_604_162 and k141_604_163) or (k141_604_162 and k141_604_163 and k141_604_164 and k141_604_165) or (k141_85_45 and k141_85_46 and k141_85_47 and k141_85_48).
- Fumarate + H2O <=> L-Malate in the cytosol. Fumarase (EC 4.2.1.2), encoded by k141_410_1 or k141_554_1 or k141_607_17 or k141_607_18 or k141_85_79 or (k141_607_18 and k141_85_79).
- L-Malate + NAD+ <=> H+ + NADH + Oxaloacetate in the cytosol. Malate dehydrogenase (EC 1.1.1.299, 1.1.1.37), encoded by k141_413_38 or k141_42_30.
- Acetyl-CoA + H2O + Oxaloacetate => Citrate + CoA + H+ in the cytosol. Citrate synthase (EC 2.3.3.1, 2.3.3.16, 2.3.3.3), encoded by k141_604_167.
- Citrate <=> Isocitrate in the cytosol. Aconitate hydratase (EC 4.2.1.3), encoded by k141_750_19 or k141_761_22 or k141_878_38 or k141_878_39.
- Cis-Aconitate + H2O <=> Isocitrate in the cytosol. Aconitase (half-reaction B, Isocitrate hydro-lyase) (EC 4.2.1.3), encoded by k141_604_110 or k141_750_19 or k141_761_22 or k141_878_39.
- Isocitrate + NADP+ <=> 2-Oxoglutarate + CO2 + NADPH in the cytosol. Isocitrate dehydrogenase (NADP) (EC 1.1.1.42), encoded by k141_682_5.
- 2-Oxoglutarate + CoA + NAD+ => CO2 + NADH + Succinyl-CoA in the cytosol. 2-Oxogluterate dehydrogenase (EC 1.2.1.52, 1.2.4.2, 1.8.1.4, 2.3.1.61), encoded by (k141_18_69 and k141_750_21) or (k141_604_160 and k141_604_161) or (k141_604_160 and k141_604_161 and k141_701_3) or (k141_604_160 and k141_604_161 and k141_750_21).
- 2-Oxoglutarate + CoA + 2 Oxidized ferredoxin => CO2 + 2 Reduced ferredoxin + H+ + Succinyl-CoA in the cytosol. MNXR84838, encoded by k141_604_161.
- 2-Oxoglutarate + H+ => CO2 + Succinic semialdehyde in the cytosol. 2 oxoglutarate decarboxylase (EC 4.1.1.71), encoded by k141_369_80 or k141_604_161 or k141_672_13.
- Citrate <=> Cis-Aconitate + H2O in the cytosol. Aconitase (half-reaction A, Citrate hydro-lyase) (EC 4.2.1.3), encoded by k141_604_110 or k141_750_19 or k141_761_22 or k141_878_39.
- Citrate => Acetate + Oxaloacetate in the cytosol. Citrate lyase (EC 4.1.3.6), encoded by (k141_587_13 and k141_587_14) or (k141_587_12 and k141_587_13 and k141_587_14) or (k141_587_12 and k141_587_13 and k141_587_14 and k141_587_15).
- L-Malate + Ubiquinone-8 => Oxaloacetate + Ubiquinol-8 in the cytosol. Malate dehydrogenase (ubiquinone 8 as acceptor), encoded by k141_369_20.
- L-Malate + Menaquinone 8 => Menaquinol 8 + Oxaloacetate in the cytosol. Malate dehydrogenase (menaquinone 8 as acceptor), encoded by k141_369_20.
- Fumarate + Menaquinol 8 => Menaquinone 8 + Succinate in the cytosol. Fumarate reductase, encoded by k141_604_163 or (k141_604_162 and k141_604_163) or (k141_604_162 and k141_604_163 and k141_604_164 and k141_604_165) or (k141_85_45 and k141_85_46 and k141_85_47 and k141_85_48).
- FADH2 + Fumarate => FAD + Succinate in the cytosol. Succinate dehydrogenase (EC 1.3.5.1), encoded by k141_59_4 or k141_683_34 or k141_707_45 or (k141_604_162 and k141_604_163) or (k141_85_45 and k141_85_46 and k141_85_48) or (k141_604_162 and k141_604_163 and k141_604_164 and k141_604_165).

Genes: k141_750_19, k141_761_22, k141_878_38, k141_878_39, k141_604_110, k141_18_69, k141_750_21, k141_604_160, k141_604_161, k141_701_3, k141_587_13, k141_587_14, k141_587_12, k141_587_15, k141_604_167, k141_604_162, k141_604_163, k141_85_45, k141_85_46, k141_85_48, k141_604_164, k141_604_165, k141_85_47, k141_410_1, k141_554_1, k141_607_17, k141_607_18, k141_85_79, k141_682_5, k141_413_38, k141_42_30, k141_369_20, k141_369_80, k141_672_13, k141_59_4, k141_683_34, k141_707_45, k141_362_4, k141_604_158, k141_604_159

Subsystem: Citric Acid Cycle